GCA_025147325.1 (dienerlab/2026_strain_course): THRBIOSYN-GS
Organism: an organism or community that the file does not name
7 reactions and 5 genes.

reaction | equation | compartment | EC | gene rule | PMID
rxn00337_c0: ATP:L-aspartate 4-phosphotransferase | ATP + L-Aspartate <=> ADP + 4-Phospho-L-aspartate | cytosol | 2.7.2.4 | CP102262_1_1069 or CP102262_1_1927 or CP102262_1_251 | -
rxn01643_c0: L-Aspartate-4-semialdehyde:NADP+ oxidoreductase (phosphorylating) | Phosphate + NADP + L-Aspartate4-semialdehyde <=> H+ + NADPH + 4-Phospho-L-aspartate | cytosol | 1.2.1.11 | CP102262_1_913 | -
rxn01301_c0: L-Homoserine:NAD+ oxidoreductase | H+ + NADH + L-Aspartate4-semialdehyde => NAD + L-Homoserine | cytosol | 1.1.1.3 | CP102262_1_251 | -
rxn01300_c0: ATP:L-homoserine O-phosphotransferase | ATP + L-Homoserine => H+ + ADP + O-Phospho-L-homoserine | cytosol | 2.7.1.39 | - | -
rxn01069_c0: O-phospho-L-homoserine phosphate-lyase (adding water;L-threonine-forming) | H2O + O-Phospho-L-homoserine <=> Phosphate + L-Threonine | cytosol | 4.2.3.1 | CP102262_1_249 | -
rxn01302_c0: L-Homoserine:NADP+ oxidoreductase | H+ + NADPH + L-Aspartate4-semialdehyde => NADP + L-Homoserine | cytosol | 1.1.1.3 | CP102262_1_251 | -
rxn03446_c0: O-Phospho-4-hydroxy-L-threonine phospho-lyase (adding water) | H2O + 4-(Phosphonooxy)-threonine <=> Phosphate + 4-Hydroxy-L-threonine | cytosol | 4.2.3.1 | CP102262_1_249 | -

Genes: CP102262_1_1069, CP102262_1_1927, CP102262_1_251, CP102262_1_249, CP102262_1_913